iHBEC (MSBIDynamics/HMPV-Host-VBOF): Pyrimidine metabolism
Organism: Homo sapiens
5 reactions and 3 genes.
The model file names no subsystems; reactions are grouped by the subsystem or pathway that their identifiers have in BiGG, VMH, KEGG or MetaCyc, so a group may be only a fragment of its pathway.

1. DCMP deaminase, EC 3.5.4.12
   DCMP + H2O + H+ ⇌ DUMP + Ammonium  (cytosol)
   Genes: DCTD
   Rhea 22925, 22927; KEGG R01663; MetaNetX MNXR97185

2. Deoxyuridine kinase (ATP:Deoxyuridine), mitochondrial, EC 2.7.1.145, 2.7.1.21
   ATP + Deoxyuridine → ADP + DUMP + H+  (mitochondria)
   Genes: TK2
   Rhea 28209, 28206; KEGG R02099; MetaNetX MNXR97817

3. DUTP diphosphatase, EC 3.6.1.-, 3.6.1.23, 3.6.1.9
   DUTP + H2O → DUMP + H+ + Diphosphate  (mitochondria)
   Genes: DUT
   Rhea 10251, 10249; KEGG R02100; MetaNetX MNXR97822

4. DUTP diphosphatase, nuclear, EC 3.6.1.-, 3.6.1.23, 3.6.1.9
   DUTP + H2O → DUMP + H+ + Diphosphate  (nucleus)
   Genes: DUT
   Rhea 10251, 10249; KEGG R02100; MetaNetX MNXR97822

5. Thymidine kinase (ATP:thymidine), EC 2.7.1.145, 2.7.1.21
   ATP + Thymidine → ADP + DTMP + H+  (mitochondria)
   Genes: TK2
   Rhea 19130, 19132; KEGG R01567; MetaNetX MNXR104885